A KEGG organism pathway
Organism: Pseudomonas tohonis (Prokaryotes > Bacteria > other Gammaproteobacteria > Pseudomonas)
Derived from the reference map by orthology, which does not show that the pathway is active here.

[Reaction sequence 1]
1) Nitrate => Nitrite. Nitrite + Acceptor + H2O <=> Nitrate + Reduced acceptor (R00798, EC 1.7.99.-). Catalysed by assimilatory nitrate reductase catalytic subunit: TUM18999_19840.
2) Nitrite => Ammonia. Ammonia + 3 NAD+ + 2 H2O <=> Nitrite + 3 NADH + 3 H+ (R00787, EC 1.7.1.15, 1.7.1.4). Catalysed by nitrite reductase (NADH) large subunit: nirB (TUM18999_24540); nitrite reductase (NADH) small subunit: TUM18999_24530; nitrite reductase [NAD(P)H] large subunit: TUM18999_19850. Alternatively: Ammonia + 3 NADP+ + 2 H2O <=> Nitrite + 3 NADPH + 3 H+ (R00789, EC 1.7.1.4). Catalysed by nitrite reductase [NAD(P)H] large subunit: TUM18999_19850.

[Further reactions]
  Nitrite => Nitric oxide. Nitric oxide + H2O + Ferricytochrome c <=> Nitrite + Ferrocytochrome c + H+ (R00783, EC 1.7.2.1). Catalysed by nitrite reductase (NO-forming): TUM18999_14490.
  Nitrite => Nitric oxide. Nitric oxide + H2O + Oxidized azurin <=> Nitrite + Reduced azurin + H+ (R00785, EC 1.7.2.1). Catalysed by nitrite reductase (NO-forming): TUM18999_14490.

The pathway described above: Nitrogen cycle - Pseudomonas tohonis
KEGG pathway ptw01310
Class: Pathway map
